A KEGG organism pathway
Organism: Aliiphycobium algicola (Prokaryotes > Bacteria > Alphaproteobacteria > Aliiphycobium)
Derived from the reference map by orthology, which does not show that the pathway is active here.
Only part of this genome's gene assignments is listed here.

Reaction sequence 1 (genes listed for only part of it):
(1) Glycine + Lipoylprotein => [Protein]-S8-aminomethyldihydrolipoyllysine + CO2. Reaction R03425.
(2) [Protein]-S8-aminomethyldihydrolipoyllysine + Tetrahydrofolate <=> Dihydrolipoylprotein + 5,10-Methylenetetrahydrofolate + Ammonia (R04125, EC 2.1.2.10). Catalysed by glycine cleavage system T protein (aminomethyltransferase): gcvT (U5922_003980).
(3) Dihydrolipoylprotein => Lipoylprotein. Dihydrolipoylprotein + NAD+ <=> Lipoylprotein + NADH + H+ (R03815, EC 1.8.1.4). Catalysed by dihydrolipoyl dehydrogenase: lpdA (U5922_008120).
(4) From the substrate of step 2: Glycine + Tetrahydrofolate => Ammonia + 5,10-Methylenetetrahydrofolate. Glycine + Tetrahydrofolate + NAD+ <=> 5,10-Methylenetetrahydrofolate + Ammonia + CO2 + NADH + H+ (R01221, EC 1.4.1.27). Catalysed by dihydrolipoyl dehydrogenase: lpdA; glycine cleavage system T protein (aminomethyltransferase): gcvT.

Further reactions:
Acetyl-CoA => Malonyl-CoA. ATP + Acetyl-CoA + HCO3- <=> ADP + Orthophosphate + Malonyl-CoA (R00742, EC 6.4.1.2). Catalysed by acetyl-CoA carboxylase, biotin carboxylase subunit: accC (U5922_007105).
(R)-Methylmalonyl-CoA <=> Succinyl-CoA (R00833, EC 5.4.99.2). Catalysed by methylmalonyl-CoA mutase: scpA (U5922_005230).
Fumarate <=> (S)-Malate. (S)-Malate <=> Fumarate + H2O (R01082, EC 4.2.1.2). Catalysed by fumarate hydratase, class II: fumC (U5922_008030).
Succinate <=> Succinyl-CoA. ATP + Succinate + CoA <=> ADP + Orthophosphate + Succinyl-CoA (R00405, EC 6.2.1.5). Catalysed by succinyl-CoA synthetase alpha subunit: sucD (U5922_002420); succinyl-CoA synthetase beta subunit: sucC (U5922_002430).
3-Phospho-D-glyceroyl phosphate <=> D-Glyceraldehyde 3-phosphate. D-Glyceraldehyde 3-phosphate + Orthophosphate + NAD+ <=> 3-Phospho-D-glyceroyl phosphate + NADH + H+ (R01061, EC 1.2.1.12). Catalysed by glyceraldehyde 3-phosphate dehydrogenase (phosphorylating): gap (U5922_008060).
D-Ribose 5-phosphate <=> D-Ribulose 5-phosphate (R01056, EC 5.3.1.6). Catalysed by ribose 5-phosphate isomerase A: rpiA (U5922_012260).
Phosphoenolpyruvate => Pyruvate. ATP + Pyruvate <=> ADP + Phosphoenolpyruvate (R00200, EC 2.7.1.40). Catalysed by pyruvate kinase: pyk (U5922_016575).
Acetate => Acetyl-CoA. ATP + Acetate + CoA <=> AMP + Diphosphate + Acetyl-CoA (R00235, EC 6.2.1.1). Catalysed by acetyl-CoA synthetase: acs (U5922_007080).
2-Oxoglutarate <=> L-Glutamate. L-Glutamate + NADP+ + H2O <=> 2-Oxoglutarate + Ammonia + NADPH + H+ (R00248, EC 1.4.1.3). Catalysed by glutamate dehydrogenase (NAD(P)+): U5922_010315.
Pyruvate => Acetyl-CoA. Pyruvate + CoA + NAD+ <=> Acetyl-CoA + CO2 + NADH + H+ (R00209, EC 1.2.1.104). Catalysed by dihydrolipoyl dehydrogenase: lpdA.
2-Oxoglutarate => Succinyl-CoA. 2-Oxoglutarate + CoA + NAD+ <=> Succinyl-CoA + CO2 + NADH + H+ (R08549, EC 1.2.1.105). Catalysed by dihydrolipoyl dehydrogenase: lpdA.

The pathway described above: Carbon metabolism - Aliiphycobium algicola
KEGG pathway aalc01200
Class: Pathway map
